One subsystem of 479117.4 (emmamglass/ProbioticsAndWomensHealth), a genome-scale metabolic model of Brevibacterium ravenspurgense: 3 reactions and 5 genes.
The model file names no subsystems; reactions are grouped by the subsystem or pathway that their identifiers have in BiGG, VMH, KEGG or MetaCyc, so a group may be only a fragment of its pathway.
Identifiers like dco:SAMEA4475696_1400 are KEGG genes, often of other species, which seem to stand in for this genome's matching genes.

- Sucrose + H2O <-> D-Fructose + ALPHA-D-GLUCOSE in the cytosol. Sucrose Alpha-Glucohydrolase (EC 3.2.1.10, 3.2.1.20, 3.2.1.26), encoded by dco:SAMEA4475696_1400.
- D-Tagatose 6-phosphate + ATP <-> D-Tagatose 1,6-biphosphate + ADP + H+ in the cytosol. ATP:D-tagatose-6-phosphate 1-phosphotransferase (EC 2.7.1.11, 2.7.1.144, 2.7.1.56), encoded by blut:EW640_14335.
- UDP-glucose <-> UDP-galactose in the cytosol. 4-epimerase (EC 5.1.3.2), encoded by acii:C4901_12010 or bly:A2T55_13720 or taz:TREAZ_1406.

Genes: dco:SAMEA4475696_1400, blut:EW640_14335, acii:C4901_12010, bly:A2T55_13720, taz:TREAZ_1406

Subsystem: Galactose metabolism